One subsystem of Path2Models BMID000000140897, a genome-scale metabolic model of Staphylococcus aureus subsp. aureus USA300_FPR3757: 15 reactions and 15 genes.
The model assigns no subsystems; reactions are grouped by the KEGG pathway of their KEGG reaction, so a group may be only a fragment of its pathway. Arrows are two-way because the pipeline did not curate directions.

1. D-fructose-1,6-bisphosphate D-glyceraldehyde-3-phosphate-lyase (glycerone-phosphate-forming), EC 4.1.2.13
   D-fructofuranose 1,6-bisphosphate(4-) <=> D-glyceraldehyde 3-phosphate + glycerone phosphate  (intracellular)
   Genes: SAUSA300_2079 or SAUSA300_2540

2. D-glyceraldehyde-3-phosphate:NAD+ oxidoreductase (phosphorylating), EC 1.2.1.12, 1.2.1.13, 1.2.1.59
   H(+) + NADH(2-) + 3-phosphonato-D-glyceroyl phosphate(4-) <=> D-glyceraldehyde 3-phosphate + NAD(+) + phosphate  (intracellular)
   Genes: SAUSA300_0756 or SAUSA300_1633

3. D-glyceraldehyde-3-phosphate aldose-ketose-isomerase, EC 5.3.1.1
   glycerone phosphate <=> D-glyceraldehyde 3-phosphate  (intracellular)
   Genes: SAUSA300_0758

4. Sedoheptulose-7-phosphate:D-glyceraldehyde-3-phosphate glycolaldehyde transferase, EC 2.2.1.1
   sedoheptulose 7-phosphate(2-) + D-glyceraldehyde 3-phosphate <=> D-xylulose 5-phosphate(2-) + D-ribose 5-phosphate  (intracellular)
   Genes: SAUSA300_1239

5. D-ribose-5-phosphate aldose-ketose-isomerase, EC 5.3.1.20, 5.3.1.6
   D-ribulose 5-phosphate(2-) <=> D-ribose 5-phosphate  (intracellular)
   Genes: SAUSA300_2283

6. D-Ribulose-5-phosphate 3-epimerase, EC 5.1.3.1
   D-xylulose 5-phosphate(2-) <=> D-ribulose 5-phosphate(2-)  (intracellular)
   Genes: SAUSA300_1115

7. D-Fructose 6-phosphate:D-glyceraldehyde-3-phosphate glycolaldehyde transferase, EC 2.2.1.1
   D-xylulose 5-phosphate(2-) + D-erythrose 4-phosphate(2-) <=> D-glyceraldehyde 3-phosphate + beta-D-fructofuranose 6-phosphate(2-)  (intracellular)
   Genes: SAUSA300_1239

8. D-glyceraldehyde-3-phosphate:NADP+ oxidoreductase (phosphorylating), EC 1.2.1.13, 1.2.1.59
   H(+) + 3-phosphonato-D-glyceroyl phosphate(4-) + NADPH <=> NADP(+) + D-glyceraldehyde 3-phosphate + phosphate  (intracellular)
   Genes: SAUSA300_0756 or SAUSA300_1633

9. D-Fructose-1,6-bisphosphate 1-phosphohydrolase, EC 3.1.3.11
   H2O + D-fructofuranose 1,6-bisphosphate(4-) <=> beta-D-fructofuranose 6-phosphate(2-) + phosphate  (intracellular)
   Genes: SAUSA300_2455 or SAUSA300_1645

10. (S)-malate:NAD+ oxidoreductase (decarboxylating), EC 1.1.1.38, 1.1.1.39, 1.1.1.40, 4.1.1.3
   NAD(+) + (S)-malate <=> NADH(2-) + CO(2) + pyruvate  (intracellular)
   Genes: SAUSA300_1648

11. ATP:oxaloacetate carboxy-lyase (transphosphorylating;phosphoenolpyruvate-forming), EC 4.1.1.49
   CO(2) + ADP + phosphoenolpyruvate <=> ATP + oxaloacetate  (intracellular)
   Genes: SAUSA300_1731

12. phosphate:oxaloacetate carboxy-lyase (adding phosphate;phosphoenolpyruvate-forming), EC 4.1.1.31
   H(+) + oxaloacetate + phosphate <=> CO(2) + H2O + phosphoenolpyruvate  (intracellular)
   Genes: SAUSA300_1731

13. L-Alanine:2-oxoglutarate aminotransferase, EC 2.6.1.2
   pyruvate + L-glutamate <=> 2-oxoglutarate + L-alanine zwitterion  (intracellular)
   Genes: SAUSA300_1331 or SAUSA300_1655

14. Sedoheptulose 1,7-bisphosphate D-glyceraldehyde-3-phosphate-lyase, EC 4.1.2.-, 4.1.2.13
   D-erythrose 4-phosphate(2-) + glycerone phosphate <=> sedoheptulose 1,7-bisphosphate(4-)  (intracellular)
   Genes: SAUSA300_2079 or SAUSA300_2540

15. ATP:3-phospho-D-glycerate 1-phosphotransferase, EC 2.7.2.3
   3-phosphonato-D-glyceroyl phosphate(4-) + ADP <=> 3-phospho-D-glycerate + ATP  (intracellular)
   Genes: SAUSA300_0757

Genes: SAUSA300_2079, SAUSA300_2540, SAUSA300_0756, SAUSA300_1633, SAUSA300_0758, SAUSA300_2455, SAUSA300_1645, SAUSA300_0757, SAUSA300_1731, SAUSA300_1239, SAUSA300_2283, SAUSA300_1115, SAUSA300_1648, SAUSA300_1331, SAUSA300_1655

Subsystem: Carbon fixation in photosynthetic organisms